# Benzoate degradation I (SMP0525727)

Organism: Vibrio cholerae
Category: Metabolite Pathway / Metabolic
Propagated by homology from SMP0246328

## Description
Benzoate, an environmental pollutant, is utilized by bacteria such as Aromatoleum aromaticum to yield energy and carbon. While the precise transport mechanisms remain under research, it is proposed that benzoate is transported across the cell membrane passively or actively via transport proteins such as permeases and porins. Benzoate is then converted to benzoyl-CoA by benzoate-CoA ligase. Benzoyl-CoA then undergoes further degradation, catalyzed by enzymes like benzoyl-CoA reductase, leading to the formation of intermediate cyclohexane compounds which are ultimately converted into central metabolites that can enter the citrate cycle for further energy generation